One subsystem of SRR9220227.asm1 (Gibbons-Lab/2021_microbiome_course_data), a genome-scale metabolic model of an organism or community that the file does not name: 8 reactions and 11 genes.
The model file names no subsystems; reactions are grouped by the subsystem or pathway that their identifiers have in BiGG, VMH, KEGG or MetaCyc, so a group may be only a fragment of its pathway.

1. Isocitrate lyase, EC 4.1.3.1
   Isocitrate → Glyoxylate + Succinate  (cytosol)
   Genes: k141_503_4

2. Malate synthase, EC 2.3.3.9
   Acetyl-CoA + Glyoxylate + H2O → CoA + H+ + L-Malate  (cytosol)
   Genes: k141_413_45 or k141_503_3

3. Malic enzyme (NAD), EC 1.1.1.38, 1.1.1.39
   L-Malate + NAD+ → CO2 + NADH + Pyruvate  (cytosol)
   Genes: k141_204_15 or k141_274_131

4. Malic enzyme (NADP), EC 1.1.1.40
   L-Malate + NADP+ → CO2 + NADPH + Pyruvate  (cytosol)
   Genes: k141_204_15 or k141_274_131

5. Inorganic diphosphatase, EC 3.6.1.1
   H2O + Diphosphate → H+ + 2 Phosphate  (cytosol)
   Genes: k141_244_41 or k141_244_81 or k141_274_87 or k141_478_57

6. Inorganic triphosphatase, EC 3.6.1.25
   H2O + Inorganic triphosphate → H+ + Phosphate + Diphosphate  (cytosol)
   Genes: k141_244_81 or k141_274_87

7. Phosphoenolpyruvate carboxylase, EC 4.1.1.31
   CO2 + H2O + Phosphoenolpyruvate → H+ + Oxaloacetate + Phosphate  (cytosol)
   Genes: k141_117_15

8. Phosphoenolpyruvate carboxykinase, EC 4.1.1.49
   ATP + Oxaloacetate → ADP + CO2 + Phosphoenolpyruvate  (cytosol)
   Genes: k141_42_120

Subsystem: Anaplerotic Reactions